# De Novo Triacylglycerol Biosynthesis TG(10:0/13:0/i-13:0) (SMP0031741, PW032640)

Organism: Homo sapiens
Category: Metabolic

## Summary
A triglyceride (TG, triacylglycerol, TAG, or triacylglyceride) is an ester derived from glycerol and three fatty acids. Triglycerides are the main constituents of body fat in humans and other animals, as well as vegetable fat. They are also present in the blood to enable the bidirectional transference of adipose fat and blood glucose from the liver, and are a major component of human skin oils. (Wikipedia) De novo biosynthesis of triglycerides is also known as the phosphatidic acid pathway, and it is mainly associated with the liver and adipose tissue. All membrane-localized enzymes are coloured dark green in the image. First, dihydroxyacetone phosphate (or glycerone phosphate) from glycolysis is used by the cytosolic enzyme glycerol-3-phosphate dehydrogenase [NAD(+)] to synthesize sn-glycerol 3-phosphate. Second, the mitochondrial outer membrane enzyme glycerol-3-phosphate acyltransferase esterifies an acyl-group to the sn-1 position of sn-glycerol 3-phosphate to form 1-acyl-sn-glycerol 3-phosphate (lysophosphatidic acid or LPA). The next three steps are localized to the endoplasmic reticulum membrane. The enzyme 1-acyl-sn-glycerol-3-phosphate acyltransferase converts LPA into phosphatidic acid (1,2-diacyl-sn-glycerol 3-phosphate) by esterifying an acyl-group to the sn-2 position of the glycerol backbone. Next, magnesium-dependent phosphatidate phosphatase catalyzes the conversion of phosphatidic acid into diacylglycerol. Last, the enzyme diacylglycerol O-acyltransferase synthesizes triacylglycerol from diacylglycerol and a fatty acyl-CoA.

## Proteins
Glycerol-3-phosphate acyltransferase 1, mitochondrial (GPAM, Q9HCL2); Glycerol-3-phosphate dehydrogenase [NAD(+)], cytoplasmic (GPD1, P21695); 1-acyl-sn-glycerol-3-phosphate acyltransferase alpha (AGPAT1, Q99943); Diacylglycerol O-acyltransferase 1 (DGAT1, O75907); Phosphatidate phosphatase LPIN1 (LPIN1, Q14693)

## Metabolites
Coenzyme A; DG(10:0/13:0/0:0); Decanoyl-CoA; Dihydroxyacetone phosphate; Glycerol 3-phosphate; Hydrogen Ion; Isotridecanoyl-CoA; LPA(10:0/0:0); NAD; NADH; PA(10:0/13:0); Phosphate; TG(10:0/13:0/i-13:0); Tridecanoyl-CoA; Water

## Reactions
1. NADH + Dihydroxyacetone phosphate + Hydrogen Ion => NAD + Glycerol 3-phosphate; catalysed by Glycerol-3-phosphate dehydrogenase [NAD(+)], cytoplasmic (GPD1)
2. Decanoyl-CoA + Glycerol 3-phosphate => Coenzyme A + LPA(10:0/0:0); catalysed by Glycerol-3-phosphate acyltransferase 1, mitochondrial (GPAM)
3. Tridecanoyl-CoA + LPA(10:0/0:0) => Coenzyme A + PA(10:0/13:0); catalysed by 1-acyl-sn-glycerol-3-phosphate acyltransferase alpha (AGPAT1)
4. Water + PA(10:0/13:0) => DG(10:0/13:0/0:0) + Phosphate; catalysed by Phosphatidate phosphatase LPIN1 (LPIN1)
5. DG(10:0/13:0/0:0) + Isotridecanoyl-CoA => Coenzyme A + TG(10:0/13:0/i-13:0); catalysed by Diacylglycerol O-acyltransferase 1 (DGAT1)

## Linked pathways
Glycolysis via Dihydroxyacetone phosphate

## References
PMID 18238778, PMID 21873652, PMID 16214399, PMID 8944226, PMID 24549054, PMID 7772607, PMID 14702039, PMID 17974005